A KEGG organism pathway
Organism: Rhizobium sp. Pop5 (Prokaryotes > Bacteria > Alphaproteobacteria > Rhizobium)
The steps and any description are KEGG's general ones. This genome's genes are matched to them by orthology.
Only part of this genome's gene assignments is listed here.

## Reactions
- L-Alanine <=> D-Alanine (R00401, EC 5.1.1.1). Catalysed by alanine racemase: alr (NE852_07230), alr (NE852_29910).
- D-Glutamine => D-Glutamate. D-Glutamine + H2O <=> D-Glutamate + Ammonia (R01579, EC 3.5.1.2). Catalysed by phosphoribosylformylglycinamidine synthase subunit PurQ / glutaminase: purQ (NE852_11200).
- D-Glutamate => UDP-N-acetylmuramoyl-L-alanyl-D-glutamate. ATP + UDP-N-acetylmuramoyl-L-alanine + D-Glutamate <=> ADP + Orthophosphate + UDP-N-acetylmuramoyl-L-alanyl-D-glutamate (R02783, EC 6.3.2.9). Catalysed by UDP-N-acetylmuramoylalanine--D-glutamate ligase: murD (NE852_14955).
- L-Glutamate <=> D-Glutamate (R00260, EC 5.1.1.3). Catalysed by glutamate racemase: murI (NE852_11300).
- LL-2,6-Diaminoheptanedioate <=> meso-2,6-Diaminoheptanedioate (R02735, EC 5.1.1.7). Catalysed by diaminopimelate epimerase: dapF (NE852_20740).

The pathway described above: D-Amino acid metabolism - Rhizobium sp. Pop5
KEGG pathway rhip00470
Class: Metabolism > Metabolism of other amino acids
